One subsystem of AGORA2 Staphylococcus epidermidis VCU120, a genome-scale metabolic model of Staphylococcus epidermidis VCU120, version 2.01: 9 reactions and 13 genes.

1. N-acetylglutamate synthase, EC 2.3.1.1
   Acetyl-CoA + L-glutamate => N-acetyl-L-glutamate(2-) + Coenzyme A + proton  (cytosol)
   Genes: 904337.3.345_19_1.peg or 904337.3.345_19_1.peg

2. Acetylornithine deacetylase, reversible, EC 3.5.1.14, 3.5.1.16
   N(2)-acetyl-L-ornithine + Water <=> Acetate + Ornithine  (cytosol)
   Genes: 904337.3.343_8.peg

3. Glycine Amidinotransferase, Cytosolic, EC 2.1.4.1
   L-arginine + Glycine <=> guanidinoacetic acid + Ornithine  (cytosol)
   Genes: SEVCU120_RS01170 or WP_002484454.1

4. ornithine carbamoyltransferase, EC 2.1.3.3
   Carbamoyl phosphate + Ornithine <=> L-citrulline + proton + hydrogenphosphate  (cytosol)
   Genes: 904337.3.1124_21.peg or 904337.3.1153_21.peg or 904337.3.49_21.peg

5. L Citrulline N5 carbamoyldihydrolase
   L-citrulline + Water + 2 proton => Carbon dioxide + Ammonium + Ornithine  (cytosol)
   Genes: WP_001830433.1 or SEVCU120_RS04875 or SEVCU120_RS04230

6. Ornithine Decarboxylase, EC 4.1.1.17
   proton + Ornithine => Carbon dioxide + Putrescine  (cytosol)
   Genes: SEVCU120_RS10780 or lysA [WP_001831198.1]

7. Spermidine Synthase, EC 2.5.1.16
   S-Adenosylmethioninamine + Putrescine => 5-Methylthioadenosine + proton + Spermidine  (cytosol)

8. N-acetyl-g-glutamyl-phosphate reductase, EC 1.2.1.38
   2-acetamido-5-oxopentanoate + Nicotinamide adenine dinucleotide phosphate + hydrogenphosphate <=> N-acetyl-L-gamma-glutamyl phosphate(3-) + proton + Nicotinamide adenine dinucleotide phosphate - reduced  (cytosol)
   Genes: 904337.3.344.peg

9. L-Glutamate 5-Semialdehyde Dehydratase (Spontaneous)
   L-Glutamate 5-semialdehyde => 1-Pyrroline-5-carboxylate + Water + proton  (cytosol)

Genes: 904337.3.345_19_1.peg, 904337.3.343_8.peg, 904337.3.344.peg, WP_001830433.1, SEVCU120_RS04875, SEVCU120_RS04230, SEVCU120_RS01170, WP_002484454.1, 904337.3.1124_21.peg, 904337.3.1153_21.peg, 904337.3.49_21.peg, SEVCU120_RS10780, lysA

Subsystem: Urea cycle